# Other glycan degradation - Streptomyces sp. Mg1
KEGG pathway strm00511
Organism: Streptomyces sp. Mg1 (Prokaryotes > Bacteria > Actinomycetota > Streptomyces)
Derived from the reference map by orthology, which does not show that the pathway is active here.
Class: Metabolism > Glycan biosynthesis and metabolism

## Genes
  M444_13960: beta-N-acetylhexosaminidase [K12373; EC 3.2.1.52]
  M444_30545: beta-N-acetylglucosaminidase [K12373; EC 3.2.1.52]
  M444_13365: beta-N-acetylhexosaminidase [K12373; EC 3.2.1.52]
  M444_06645: alpha-mannosidase [K01191; EC 3.2.1.24]
